16bestgem Thalassiosira pseudonana: formaldehyde oxidation I
Organism: Thalassiosira pseudonana
4 reactions and 13 genes.

1. glucose-6-phosphate 1-dehydrogenase
   D-glucopyranose 6-phosphate + NADP+ -> 6-phospho D-glucono-1,5-lactone + NADPH + H+  (cytosol)
   Genes: (THAPSDRAFT_35186) or (THAPSDRAFT_36419) or (THAPSDRAFT_34514) or (THAPSDRAFT_5080)

2. 6-Phospho-D-glucono-1,5-lactone lactonohydrolase
   6-phospho D-glucono-1,5-lactone + H2O -> H+ + D-gluconate 6-phosphate  (cytosol)
   Genes: (THAPSDRAFT_5080) or (THAPSDRAFT_34514) or (THAPSDRAFT_10378) or (THAPSDRAFT_25656) or (THAPSDRAFT_22967)

3. rxn11040
   D-gluconate 6-phosphate + NAD+ -> D-ribulose 5-phosphate + CO2 + NADH  (cytosol)
   Genes: THAPSDRAFT_33343

4. glucose-6-phosphate isomerase
   α-D-glucose 6-phosphate <-> β-D-fructofuranose 6-phosphate  (cytosol)
   Genes: (THAPSDRAFT_270301 and THAPSDRAFT_38266) or (THAPSDRAFT_39973 and THAPSDRAFT_270302) or (THAPSDRAFT_39973 and THAPSDRAFT_270301 and THAPSDRAFT_270302 and THAPSDRAFT_38266) or (THAPSDRAFT_270302) or (THAPSDRAFT_38266) or (THAPSDRAFT_39973) or (THAPS_263111) or (THAPSDRAFT_270301)

Genes: THAPSDRAFT_5080, THAPSDRAFT_34514, THAPSDRAFT_10378, THAPSDRAFT_25656, THAPSDRAFT_22967, THAPSDRAFT_35186, THAPSDRAFT_36419, THAPSDRAFT_270301, THAPSDRAFT_38266, THAPSDRAFT_39973, THAPSDRAFT_270302, THAPS_263111, THAPSDRAFT_33343